One subsystem of iCS1224 (CarolinSchulte/Rlv3481-lifestyles), a genome-scale metabolic model of an organism or community that the file does not name: 4 reactions and 6 genes.
The model file names no subsystems; reactions are grouped by the subsystem or pathway that their identifiers have in BiGG, VMH, KEGG or MetaCyc, so a group may be only a fragment of its pathway.

- NADP + L-Arabinose <=> NADPH + H+ + L-Arabinono-1,4-lactone in the cytosol_0. L-arabinose dehydrogenase (EC 1.1.1.46), encoded by RL_RS18615.
- H2O + L-Arabinono-1,4-lactone <=> H+ + L-Arabinonate in the cytosol_0. L-Arabinono-1,4-lactone lactonohydrolase (EC 3.1.1.15), encoded by RL_RS18620.
- L-Arabinonate => H2O + 2-Dehydro-3-deoxy-L-pentonate in the cytosol_0. L-Arabinonate hydro-lyase (EC 4.2.1.25), encoded by RL_RS18610.
- 2-Dehydro-3-deoxy-L-pentonate => H2O + 2,5-Dioxopentanoate in the cytosol_0. 2-Dehydro-3-deoxy-L-arabinonate hydro-lyase (EC 4.2.1.43), encoded by RL_RS23110 or RL_RS22810 or RL_RS27325.

Genes: RL_RS18615, RL_RS23110, RL_RS22810, RL_RS27325, RL_RS18610, RL_RS18620

Subsystem: Ascorbate and aldarate metabolism